One subsystem of AGORA2 Streptococcus agalactiae GB00904, a genome-scale metabolic model of Streptococcus agalactiae GB00904, version 2.01: 5 reactions and 5 genes.

- 2-Oxoglutarate + L-alanine <=> L-glutamate + Pyruvate in the cytosol. L-Alanine Transaminase (EC 2.6.1.2), encoded by 1154945.3.866.peg. Rhea 19456; KEGG R00258; MetaNetX MNXR95698.
- ATP + L-glutamate + H+ <=> ADP + L-Glutamyl 1-phosphate in the cytosol. ATP:L-glutamate 1-phosphotransferase, encoded by SAG0354_RS117365 or QOR44_RS08600.
- ATP + L-glutamate + Ammonium => ADP + L-glutamine + H+ + phosphate in the cytosol. Glutamine Synthetase (EC 6.3.1.2), encoded by 1154945.3.949_18.peg. Rhea 16172; KEGG R00253; MetaNetX MNXR100024.
- D-Glutamate <=> L-glutamate in the cytosol. glutamate racemase (EC 5.1.1.3), encoded by 1154945.3.794.peg. MetaNetX MNXR31606.
- 1-Pyrroline-5-carboxylate + 2 H2O + NAD+ => L-glutamate + H+ + NADH in the cytosol. 1-pyrroline-5-carboxylate dehydrogenase (EC 1.5.1.12), no gene assigned. MetaNetX MNXR69619.

Genes: 1154945.3.866.peg, SAG0354_RS117365, QOR44_RS08600, 1154945.3.949_18.peg, 1154945.3.794.peg

Subsystem: Glutamate metabolism